One subsystem of SRR9220559.asm1 (Gibbons-Lab/2021_microbiome_course_data), a genome-scale metabolic model of an organism or community that the file does not name: 3 reactions and 11 genes.
The model file names no subsystems; reactions are grouped by the subsystem or pathway that their identifiers have in BiGG, VMH, KEGG or MetaCyc, so a group may be only a fragment of its pathway.

1. HYDA1
   Hydrogen [extracellular space] + 2 H+ [cytosol] + Menaquinone 6 [cytosol] → 2 H+ [extracellular space] + Menaquinol 6 [cytosol]
   Genes: k141_18_63 and k141_18_64 and k141_18_66

2. NADPHQR
   H+ + Menaquinone 6 + NADPH → Menaquinol 6 + NADP+  (cytosol)
   Genes: k141_46_38

3. NDH 1
   3 H+ [cytosol] + Menaquinone 6 [cytosol] + NADPH [cytosol] → 2 H+ [extracellular space] + Menaquinol 6 [cytosol] + NADP+ [cytosol]
   Genes: k141_49_12 and k141_49_16 and k141_49_17 and k141_49_18 and k141_49_6 and k141_49_7 and k141_49_8

Genes: k141_18_63, k141_18_64, k141_18_66, k141_46_38, k141_49_12, k141_49_16, k141_49_17, k141_49_18, k141_49_6, k141_49_7, k141_49_8

Subsystem: Respiratory chain